Gut microbiome atlas model msp_0091: Citrate cycle (TCA cycle)
Organism: Prevotella sp. CAG:604 (metagenomic species pangenome msp_0091)
10 reactions.
The model file names no subsystems; reactions are grouped by the subsystem or pathway that their identifiers have in BiGG, VMH, KEGG or MetaCyc, so a group may be only a fragment of its pathway.

reaction | equation | compartment | EC | gene rule | PMID
Oxalosuccinate:NADP+ oxidoreductase (decarboxylating) | H+ + Oxalosuccinate → CO2 + 2-Oxoglutarate | cytosol | 1.1.1.42 | - | -
2-oxoglutarate:ferredoxin oxidoreductase (decarboxylating) | CoA + 2-Oxoglutarate + 2 Oxidizedferredoxin → CO2 + 2 H+ + Succinyl-CoA + 2 Reducedferredoxin | cytosol | 1.2.7.3 | - | -
(S)-malate:NAD+ oxidoreductase | NAD + L-Malate ⇌ NADH + Oxaloacetate + H+ | cytosol | 1.1.1.37 | - | -
Pyruvate:carbon-dioxide ligase (ADP-forming) | ATP + Pyruvate + H2CO3 ⇌ ADP + Phosphate + Oxaloacetate + H+ | cytosol | 6.4.1.1 | - | -
Citrate oxaloacetate-lyase ((pro-3S)-CH2COO- -> acetyl-CoA) | H2O + Acetyl-CoA + Oxaloacetate → CoA + H+ + Citrate | cytosol | 2.3.3.1, 2.3.3.3, 4.1.3.7 | - | -
citrate hydro-lyase | Citrate ⇌ H2O + cis-Aconitate | cytosol | 4.2.1.3, 4.2.1.4 | - | -
isocitrate hydro-lyase | Isocitrate ⇌ H2O + cis-Aconitate | cytosol | 4.2.1.3 | - | -
(S)-Malate hydro-lyase | L-Malate ⇌ H2O + Fumarate | cytosol | 4.2.1.2 | - | -
Succinate:ubiquinone oxidoreductase | Succinate + Q ⇌ Fumarate + QH2 | cytosol | 1.3.5.1 | - | -
Isocitrate:NADP+ oxidoreductase (decarboxylating) | NADPH + H+ + Oxalosuccinate → NADP + Isocitrate | cytosol | 1.1.1.42 | - | -